A KEGG organism pathway
Organism: Thalassococcus sp. S3 (Prokaryotes > Bacteria > Alphaproteobacteria > Thalassococcus)
Genes are placed on KEGG's reference pathway by orthology. The organism may not use every step.

Reaction sequence 1:
1) D-Fructose 6-phosphate => D-Glucosamine 6-phosphate. L-Glutamine + D-Fructose 6-phosphate <=> L-Glutamate + D-Glucosamine 6-phosphate (R00768, EC 2.6.1.16). Catalysed by glutamine---fructose-6-phosphate transaminase (isomerizing): glmS (CFI11_08825), CFI11_12600.
2) D-Glucosamine 6-phosphate => alpha-D-Glucosamine 1-phosphate. alpha-D-Glucosamine 1-phosphate <=> D-Glucosamine 6-phosphate (R02060, EC 5.4.2.10). Catalysed by phosphoglucosamine mutase: CFI11_14280.
3) alpha-D-Glucosamine 1-phosphate => N-Acetyl-alpha-D-glucosamine 1-phosphate. Acetyl-CoA + alpha-D-Glucosamine 1-phosphate <=> CoA + N-Acetyl-alpha-D-glucosamine 1-phosphate (R05332, EC 2.3.1.157). Catalysed by bifunctional UDP-N-acetylglucosamine pyrophosphorylase / glucosamine-1-phosphate N-acetyltransferase: glmU (CFI11_08830).
4) N-Acetyl-alpha-D-glucosamine 1-phosphate => UDP-N-acetyl-alpha-D-glucosamine. UTP + N-Acetyl-alpha-D-glucosamine 1-phosphate <=> Diphosphate + UDP-N-acetyl-alpha-D-glucosamine (R00416, EC 2.7.7.23). Catalysed by bifunctional UDP-N-acetylglucosamine pyrophosphorylase / glucosamine-1-phosphate N-acetyltransferase: glmU.
5) UDP-N-acetyl-alpha-D-glucosamine => UDP-N-acetyl-3-(1-carboxyvinyl)-D-glucosamine. Phosphoenolpyruvate + UDP-N-acetyl-alpha-D-glucosamine <=> UDP-N-acetyl-3-(1-carboxyvinyl)-D-glucosamine + Orthophosphate (R00660, EC 2.5.1.7). Catalysed by UDP-N-acetylglucosamine 1-carboxyvinyltransferase: murA (CFI11_18575).
6) UDP-N-acetyl-3-(1-carboxyvinyl)-D-glucosamine => UDP-N-acetylmuramate. UDP-N-acetylmuramate + NAD+ <=> UDP-N-acetyl-3-(1-carboxyvinyl)-D-glucosamine + NADH + H+ (R03191, EC 1.3.1.98). Catalysed by UDP-N-acetylmuramate dehydrogenase: CFI11_08485. Alternatively: UDP-N-acetylmuramate + NADP+ <=> UDP-N-acetyl-3-(1-carboxyvinyl)-D-glucosamine + NADPH + H+ (R03192, EC 1.3.1.98). Catalysed by UDP-N-acetylmuramate dehydrogenase: CFI11_08485.

Reaction sequence 2:
1) D-Glucose 1-phosphate => dTDP-glucose. dTTP + D-Glucose 1-phosphate <=> Diphosphate + dTDP-glucose (R02328, EC 2.7.7.24). Catalysed by glucose-1-phosphate thymidylyltransferase: rfbA (CFI11_24040).
2) dTDP-glucose => dTDP-4-oxo-6-deoxy-D-glucose. dTDP-glucose <=> dTDP-4-oxo-6-deoxy-D-glucose + H2O (R06513, EC 4.2.1.46). Catalysed by dTDP-glucose 4,6-dehydratase: rfbB (CFI11_24030).
3) dTDP-4-oxo-6-deoxy-D-glucose <=> dTDP-4-dehydro-beta-L-rhamnose (R06514, EC 5.1.3.13). Catalysed by dTDP-4-dehydrorhamnose 3,5-epimerase: rfbC (CFI11_01050), rfbC (CFI11_24025).
4) dTDP-4-dehydro-beta-L-rhamnose => dTDP-L-rhamnose. dTDP-L-rhamnose + NADP+ <=> dTDP-4-dehydro-beta-L-rhamnose + NADPH + H+ (R02777, EC 1.1.1.133). Catalysed by dTDP-4-dehydrorhamnose reductase: rfbD (CFI11_24035).

Reaction sequence 3:
1) alpha-D-Glucose => alpha-D-Glucose 6-phosphate. ATP + alpha-D-Glucose <=> ADP + alpha-D-Glucose 6-phosphate (R01786, EC 2.7.1.2). Catalysed by glucokinase: CFI11_01270.
2) alpha-D-Glucose 6-phosphate => D-Glucose 1-phosphate. D-Glucose 1-phosphate <=> alpha-D-Glucose 6-phosphate (R00959, EC 5.4.2.2). Catalysed by phosphomannomutase / phosphoglucomutase: CFI11_07000.
3) D-Glucose 1-phosphate => UDP-glucose. UTP + D-Glucose 1-phosphate <=> Diphosphate + UDP-glucose (R00289, EC 2.7.7.9). Catalysed by UTP--glucose-1-phosphate uridylyltransferase: galU (CFI11_23135).

Reaction sequence 4:
1) D-Fructose 6-phosphate <=> D-Mannose 6-phosphate. D-Mannose 6-phosphate <=> D-Fructose 6-phosphate (R00772, EC 5.3.1.8). Catalysed by mannose-1-phosphate guanylyltransferase / mannose-6-phosphate isomerase: CFI11_06505, CFI11_23935.
2) D-Mannose 6-phosphate <=> D-Mannose 1-phosphate (R01818, EC 5.4.2.8). Catalysed by phosphomannomutase / phosphoglucomutase: CFI11_07000.
3) D-Mannose 1-phosphate => GDP-mannose. GTP + D-Mannose 1-phosphate <=> Diphosphate + GDP-mannose (R00885, EC 2.7.7.13). Catalysed by mannose-1-phosphate guanylyltransferase / mannose-6-phosphate isomerase: CFI11_06505, CFI11_23935.

Reaction sequence 5:
1) GDP-mannose => GDP-4-dehydro-6-deoxy-D-mannose. GDP-mannose <=> GDP-4-dehydro-6-deoxy-D-mannose + H2O (R00888, EC 4.2.1.47). Catalysed by GDPmannose 4,6-dehydratase: gmd (CFI11_23940).
2) GDP-4-dehydro-6-deoxy-D-mannose => GDP-L-fucose. GDP-L-fucose + NADP+ <=> GDP-4-dehydro-6-deoxy-D-mannose + NADPH + H+ (R05692, EC 1.1.1.271). Catalysed by GDP-L-fucose synthase: CFI11_23945.

Reaction sequence 6:
1) UDP-glucose => UDP-glucuronate. UDP-glucose + H2O + 2 NAD+ <=> UDP-glucuronate + 2 NADH + 2 H+ (R00286, EC 1.1.1.22). Catalysed by UDPglucose 6-dehydrogenase: CFI11_24110.
2) UDP-glucuronate <=> UDP-D-galacturonate (R01385, EC 5.1.3.6). Catalysed by UDP-glucuronate 4-epimerase: CFI11_23690.

Reaction sequence 7:
1) UDP-glucose <=> UDP-alpha-D-galactose (R00291, EC 5.1.3.2). Catalysed by UDP-glucose 4-epimerase: galE (CFI11_23130).
2) UDP-alpha-D-galactose <=> UDP-alpha-D-galactofuranose (R00505, EC 5.4.99.9). Catalysed by UDP-galactopyranose mutase: glf (CFI11_23950).

Reaction sequence 8 (genes listed for only part of it):
1) D-Ribulose 5-phosphate => D-Arabinose 5-phosphate. D-Arabinose 5-phosphate <=> D-Ribulose 5-phosphate (R01530, EC 5.3.1.13). Catalysed by arabinose-5-phosphate isomerase: CFI11_23080.
2) D-Arabinose 5-phosphate => 3-Deoxy-D-manno-octulosonate 8-phosphate. 3-Deoxy-D-manno-octulosonate 8-phosphate + Orthophosphate <=> Phosphoenolpyruvate + D-Arabinose 5-phosphate + H2O (R03254, EC 2.5.1.55). Catalysed by 2-dehydro-3-deoxyphosphooctonate aldolase (KDO 8-P synthase): CFI11_07005.
3) 3-Deoxy-D-manno-octulosonate 8-phosphate => 3-Deoxy-D-manno-octulosonate. Reaction R03350. No gene is listed for this step.
4) 3-Deoxy-D-manno-octulosonate => CMP-3-deoxy-D-manno-octulosonate. CTP + 3-Deoxy-D-manno-octulosonate <=> Diphosphate + CMP-3-deoxy-D-manno-octulosonate (R03351, EC 2.7.7.38). Catalysed by 3-deoxy-manno-octulosonate cytidylyltransferase (CMP-KDO synthetase): CFI11_23145.

Reaction sequence 9 (genes listed for only part of it):
1) 1,6-Anhydro-N-acetyl-beta-muramate => N-Acetylmuramic acid 6-phosphate. ATP + 1,6-Anhydro-N-acetyl-beta-muramate + H2O <=> ADP + N-Acetylmuramic acid 6-phosphate (R12755, EC 2.7.1.170). Catalysed by anhydro-N-acetylmuramic acid kinase: CFI11_10250.
2) N-Acetylmuramic acid 6-phosphate => N-Acetylmuramate. Reaction R11785. No gene is listed for this step.
3) N-Acetylmuramate => N-Acetylmuramic acid alpha-1-phosphate. N-Acetylmuramate + ATP <=> N-Acetylmuramic acid alpha-1-phosphate + ADP (R11024, EC 2.7.1.221). Catalysed by N-acetylmuramate 1-kinase: CFI11_00095.
4) N-Acetylmuramic acid alpha-1-phosphate => UDP-N-acetylmuramate. N-Acetylmuramic acid alpha-1-phosphate + UTP <=> UDP-N-acetylmuramate + Diphosphate (R11025, EC 2.7.7.99). Catalysed by N-acetyl-alpha-D-muramate 1-phosphate uridylyltransferase: CFI11_00090.

Reaction sequence 10 (genes listed for only part of it):
1) D-Glucose 1-phosphate => CDP-glucose. CTP + D-Glucose 1-phosphate <=> Diphosphate + CDP-glucose (R00956, EC 2.7.7.33). Catalysed by glucose-1-phosphate cytidylyltransferase: rfbF (CFI11_01060).
2) CDP-glucose => CDP-4-dehydro-6-deoxy-D-glucose. CDP-glucose <=> CDP-4-dehydro-6-deoxy-D-glucose + H2O (R02426, EC 4.2.1.45). Catalysed by CDP-glucose 4,6-dehydratase: rfbG (CFI11_01055).
3) CDP-4-dehydro-6-deoxy-D-glucose => CDP-4-dehydro-3,6-dideoxy-D-glucose. Reaction R03391 or R03392. No gene is listed for this step.
4) CDP-4-dehydro-3,6-dideoxy-D-glucose => CDP-abequose. Reaction R08711. No gene is listed for this step.

Reaction sequence 11 (genes listed for only part of it):
1) UDP-N-acetyl-alpha-D-glucosamine => UDP-N-acetyl-2-amino-2-deoxy-D-glucuronate. UDP-N-acetyl-alpha-D-glucosamine + 2 NAD+ + H2O <=> UDP-N-acetyl-2-amino-2-deoxy-D-glucuronate + 2 NADH + 2 H+ (R00421, EC 1.1.1.136). Catalysed by UDP-N-acetyl-D-glucosamine/UDP-N-acetyl-D-galactosamine dehydrogenase: CFI11_05510.
2) UDP-N-acetyl-2-amino-2-deoxy-D-glucuronate <=> UDP-N-acetyl-D-galactosaminuronic acid. Reaction R08706. No gene is listed for this step.
3) From the substrate of step 1: UDP-N-acetyl-alpha-D-glucosamine <=> UDP-N-acetyl-D-galactosamine. Reaction R00418. No gene is listed for this step.
4) UDP-N-acetyl-D-galactosamine => UDP-N-acetyl-D-galactosaminuronic acid. UDP-N-acetyl-D-galactosamine + 2 NAD+ + H2O <=> UDP-N-acetyl-D-galactosaminuronic acid + 2 NADH + 2 H+ (R06894, EC 1.1.1.-). Catalysed by UDP-N-acetyl-D-glucosamine/UDP-N-acetyl-D-galactosamine dehydrogenase: CFI11_05510.

Further reactions:
* UDP-2-acetamido-2-deoxy-alpha-D-ribo-hex-3-uluronate => UDP-2-acetamido-3-amino-2,3-dideoxy-alpha-D-glucuronate. UDP-2-acetamido-2-deoxy-alpha-D-ribo-hex-3-uluronate + L-Glutamate <=> UDP-2-acetamido-3-amino-2,3-dideoxy-alpha-D-glucuronate + 2-Oxoglutarate (R10141, EC 2.6.1.98). Catalysed by UDP-2-acetamido-2-deoxy-ribo-hexuluronate aminotransferase: CFI11_15985.
* GDP-mannose => GDP-D-mannuronate. GDP-mannose + H2O + 2 NAD+ <=> GDP-D-mannuronate + 2 NADH + 2 H+ (R00880, EC 1.1.1.132). Catalysed by GDP-mannose 6-dehydrogenase: CFI11_06320, CFI11_06490.
* alpha-D-Glucose 6-phosphate <=> D-Fructose 6-phosphate (R13199, EC 5.3.1.9). Catalysed by glucose-6-phosphate isomerase: CFI11_11200.
* UDP-L-arabinose <=> UDP-L-arabinofuranose (R09009, EC 5.4.99.9). Catalysed by UDP-galactopyranose mutase: glf.
* N-Acetyl-D-glucosamine => N-Acetyl-alpha-D-glucosamine 1-phosphate. N-Acetyl-D-glucosamine + ATP <=> N-Acetyl-alpha-D-glucosamine 1-phosphate + ADP (R08968, EC 2.7.1.162, 2.7.1.-). Catalysed by N-acetylmuramate 1-kinase: CFI11_00095.
* D-Fructose => D-Fructose 6-phosphate. ATP + D-Fructose <=> ADP + D-Fructose 6-phosphate (R00760, EC 2.7.1.4). Catalysed by fructokinase: CFI11_14980.

This pathway is Biosynthesis of nucleotide sugars - Thalassococcus sp. S3.
KEGG pathway thaa01250
Class: Pathway map

Modules complete in this genome:
* UDP-Glc biosynthesis, Glc => UDP-Glc (M00549)
* dTDP-L-Rha biosynthesis, Glc-1P => dTDP-L-Rha (M00793)
* UDP-GlcNAc biosynthesis, prokaryotes, Fru-6P => UDP-GlcNAc (M00909)
* UDP-MurNAc biosynthesis, Fru-6P => UDP-MurNAc (M00995)
* GDP-L-Fuc biosynthesis, GDP-Man => GDP-L-Fuc (M01016)
* UDP-GlcA/GalA biosynthesis, UDP-Glc => UDP-GlcA => UDP-GalA (M00999)
* UDP-Galf biosynthesis, UDP-Glc => UDP-Galf (M01004)
* GDP-Man biosynthesis, Fru-6P => GDP-Man (M01000)
